# Cardiolipin Biosynthesis CL(a-15:0/18:0/20:0/21:0) (SMP0320128)

Organism: Mus musculus
Category: Metabolite Pathway / Metabolic

## Reactions among these elements
1. Dihydroxyacetone phosphate + NADH => Glycerol 3-phosphate + NAD; catalyst: Glycerol-3-phosphate dehydrogenase [NAD(+)], cytoplasmic (Gpd1)

## Proteins
Glycerol-3-phosphate dehydrogenase [NAD(+)], cytoplasmic (Gpd1, P13707); Glycerol-3-phosphate dehydrogenase [NAD(+)], cytoplasmic (Gpd1, Q5DTS5); 1-Acyl-sn-glycerol-3-phosphate acyltransferase epsilon (Agpat5, Q9D1E8); 1-acyl-sn-glycerol-3-phosphate acyltransferase epsilon (Agpat5, Q8CGN6); Phosphatidate cytidylyltransferase 2 (Cds2, Q99L43); Phosphatidate cytidylyltransferase 2 (Cds2, Q6NSU1); CDP-diacylglycerol--glycerol-3-phosphate 3-phosphatidyltransferase, mitochondrial (Pgs1, Q8BHF7); CDP-diacylglycerol--glycerol-3-phosphate 3-phosphatidyltransferase, mitochondrial (Pgs1, Q8R4R7); Phosphatidylglycerophosphatase and protein-tyrosine phosphatase 1 (Ptpmt1, Q66GT5); Phosphatidylglycerophosphatase and protein-tyrosine phosphatase 1 (Ptpmt1, Q9D622); Glycerol-3-phosphate acyltransferase; Cardiolipin synthase

## Genes in the diagram
Gpam, Crls1

## Metabolites
Anteisopentadecanoyl-CoA; Coenzyme A; Cytidine monophosphate; Cytidine triphosphate; Dihydroxyacetone phosphate; Glycerol 3-phosphate; Hydrogen Ion; NAD; NADH; PG(16:0/16:0); Phosphate; Pyrophosphate; Stearoyl-CoA; Water

## Summary
Cardiolipin (CL) is an important component of the inner mitochondrial membrane where it constitutes about 20% of the total lipid composition. It is essential for the optimal function of numerous enzymes that are involved in mitochondrial energy metabolism (Wikipedia). Cardiolipin biosynthesis occurs mainly in the mitochondria, but there also exists an alternative synthesis route for CDP-diacylglycerol that takes place in the endoplasmic reticulum. This second route may supplement this pathway. All membrane-localized enzymes are coloured dark green in the image. First, dihydroxyacetone phosphate (or glycerone phosphate) from glycolysis is used by the cytosolic enzyme glycerol-3-phosphate dehydrogenase [NAD(+)] to synthesize sn-glycerol 3-phosphate. Second, the mitochondrial outer membrane enzyme glycerol-3-phosphate acyltransferase esterifies an acyl-group to the sn-1 position of sn-glycerol 3-phosphate to form 1-acyl-sn-glycerol 3-phosphate (lysophosphatidic acid or LPA). Third, the enzyme 1-acyl-sn-glycerol-3-phosphate acyltransferase converts LPA into phosphatidic acid (PA or 1,2-diacyl-sn-glycerol 3-phosphate) by esterifying an acyl-group to the sn-2 position of the glycerol backbone. PA is then transferred to the inner mitochondrial membrane to continue cardiolipin synthesis. Fourth, magnesium-dependent phosphatidate cytidylyltransferase catalyzes the conversion of PA into CDP-diacylglycerol. Fifth, CDP-diacylglycerol--glycerol-3-phosphate 3-phosphatidyltransferase synthesizes phosphatidylglycerophosphate (PGP). Sixth, phosphatidylglycerophosphatase and protein-tyrosine phosphatase dephosphorylates PGP to form phosphatidylglycerol (PG). Last, cardiolipin synthase catalyzes the synthesis of cardiolipin by transferring a phosphatidyl group from a second CDP-diacylglycerol to PG. It requires a divalent metal cation cofactor.

## References
PMID 3027100, PMID 3755721, PMID 3015943, PMID 1721057, PMID 16682971, PMID 16141072